A KEGG organism pathway
Organism: Chryseobacterium sp. (Prokaryotes > Bacteria > Bacteroidota > Chryseobacterium)
Projected from a reference pathway through KEGG orthologs, so not all of it need apply to this organism.
Only part of this genome's gene assignments is listed here.

Reactions
3-Hydroxy-3-(4-methylpent-3-en-1-yl)glutaryl-CoA => 7-Methyl-3-oxo-6-octenoyl-CoA. 3-Hydroxy-3-(4-methylpent-3-en-1-yl)glutaryl-CoA <=> 7-Methyl-3-oxo-6-octenoyl-CoA + Acetate (R08090, EC 4.1.3.4). Catalysed by hydroxymethylglutaryl-CoA lyase: F7R58_12315.
7-Methyl-3-oxo-6-octenoyl-CoA => 5-Methylhex-4-enoyl-CoA. 7-Methyl-3-oxo-6-octenoyl-CoA + CoA <=> 5-Methylhex-4-enoyl-CoA + Acetyl-CoA (R08091, EC 2.3.1.16). Catalysed by acetyl-CoA acyltransferase: F7R58_06360.
5-Methyl-3-oxo-4-hexenoyl-CoA => 3-Methylcrotonyl-CoA. 5-Methyl-3-oxo-4-hexenoyl-CoA + CoA <=> 3-Methylcrotonyl-CoA + Acetyl-CoA (R08095, EC 2.3.1.16). Catalysed by acetyl-CoA acyltransferase: F7R58_06360.

This pathway is Pinene, camphor and geraniol degradation - Chryseobacterium sp..
KEGG pathway chra00907
Class: Metabolism > Metabolism of terpenoids and polyketides
